Plant polysaccharide degradation in Lactobacillus gasseri SV 16A US
Subsystem of AGORA2 Lactobacillus gasseri SV 16A US, a genome-scale metabolic model of Lactobacillus gasseri SV 16A US, version 2.01. It holds 9 reactions and 5 genes.
Reactions are grouped by the subsystem they have in other AGORA2 strains.

reaction | equation | compartment | EC | gene rule | PMID
Digalacturonate hydrolase | Digalacturonate + H2O ⇌ 2 D-Galacturonate | cytoplasm | - | HMPREF5175_RS06665 | -
Beta-2-1 fructan degradation, extracellular | 2 H2O + Kestose (2 fru, 1 glc inulin-type fructo-oligosaccharide) → 2 D-Fructose + D-glucose | extracellular | 3.2.1.65 | - | -
Beta-2-1 fructan degradation, extracellular | 4 H2O + Kestopentaose (4 fru, 1 glc inulin-type fructo-oligosaccharide) → 4 D-Fructose + D-glucose | extracellular | 3.2.1.65 | - | -
Beta-2-1 fructan degradation, extracellular | 3 H2O + Kestotetraose (3 fru, 1 glc inulin-type fructo-oligosaccharide) → 3 D-Fructose + D-glucose | extracellular | 3.2.1.65 | - | -
a-galactosidase (stachyose) | H2O + Stachyose ⇌ D-Galactose + Raffinose | cytoplasm | 3.2.1.22 | WP_035425067.1 or HMPREF5175_RS06485 | -
Raffinose galactohydrolase | H2O + Raffinose → D-Galactose + Sucrose | cytoplasm | 3.2.1.22 | WP_035425067.1 or HMPREF5175_RS06485 | -
sucrose hydrolyzing enzyme | H2O + Sucrose → D-Fructose + D-glucose | cytoplasm | 3.2.1.26 | HMPREF5175_RS06705 | -
raffinose hydrolyzing enzyme | H2O + Raffinose → D-Fructose + Melibiose | cytoplasm | 3.2.1.26 | HMPREF5175_RS08400 | -
a-galactosidase (melibiose) | H2O + Melibiose → D-Galactose + D-glucose | cytoplasm | 3.2.1.22 | HMPREF5175_RS06485 or WP_035425067.1 | -